Pathway: Polyketide sugar unit biosynthesis - Burkholderia thailandensis 2002721643
KEGG pathway bthl00523
Organism: Burkholderia thailandensis 2002721643 (Prokaryotes > Bacteria > Betaproteobacteria > Burkholderia)
Derived from the reference map by orthology, which does not show that the pathway is active here.
Class: Metabolism > Metabolism of terpenoids and polyketides

[dTDP-L-Rha biosynthesis, Glc-1P => dTDP-L-Rha (module M00793, complete in this genome)]
1. D-Glucose 1-phosphate => dTDP-glucose. dTTP + D-Glucose 1-phosphate <=> Diphosphate + dTDP-glucose (R02328, EC 2.7.7.24). Catalysed by glucose-1-phosphate thymidylyltransferase: rfbA (BG87_1369).
2. dTDP-glucose => dTDP-4-oxo-6-deoxy-D-glucose. dTDP-glucose <=> dTDP-4-oxo-6-deoxy-D-glucose + H2O (R06513, EC 4.2.1.46). Catalysed by dTDP-glucose 4,6-dehydratase: rfbB (BG87_1368).
3. dTDP-4-oxo-6-deoxy-D-glucose <=> dTDP-4-dehydro-beta-L-rhamnose (R06514, EC 5.1.3.13). Catalysed by dTDP-4-dehydrorhamnose 3,5-epimerase: rfbC (BG87_1370).
4. dTDP-4-dehydro-beta-L-rhamnose => dTDP-L-rhamnose. dTDP-L-rhamnose + NADP+ <=> dTDP-4-dehydro-beta-L-rhamnose + NADPH + H+ (R02777, EC 1.1.1.133). Catalysed by dTDP-4-dehydrorhamnose reductase: rfbD (BG87_1371).

[Further reactions]
dTDP-6-deoxy-beta-L-talose <=> dTDP-L-rhamnose (R10279, EC 5.1.3.25). Catalysed by dTDP-L-rhamnose 4-epimerase: BG87_1375.

[Modules complete in this genome]
dTDP-L-Rha biosynthesis, Glc-1P => dTDP-L-Rha (M00793)
